dTDP-L-rhamnose biosynthesis in an organism or community that the file does not name
Subsystem of L_lactis_NZ9000 (DriesClose/Validation-PaRMMoSaHN), a genome-scale metabolic model of an organism or community that the file does not name. It holds 9 reactions and 4 genes.

1. alpha-D-Glucose 1-phosphate 1,6-phosphomutase (rxn00704_c0), EC 5.4.2.2, 2.7.5.1
   Glucose-1-phosphate ⇌ D-glucose-6-phosphate  (cytosol)

2. D-Ribose 1,5-phosphomutase (rxn00778_c0), EC 5.4.2.7, 2.7.5.6
   Ribose 1-phosphate ⇌ ribose-5-phosphate  (cytosol)
   Genes: KDHFCO_08300

3. dTTP:alpha-D-glucose-1-phosphate thymidylyltransferase (rxn01675_c0), EC 2.7.7.24
   Glucose-1-phosphate + TTP ⇌ PPi + dTDPglucose  (cytosol)
   Genes: KDHFCO_01090

4. dTDPglucose 4,6-hydro-lyase (rxn01997_c0), EC 4.2.1.46
   dTDPglucose → H2O + dTDP-4-oxo-6-deoxy-D-glucose  (cytosol)
   Genes: KDHFCO_01105

5. dTDP-6-deoxy-L-mannose:NADP+ 4-oxidoreductase (rxn02003_c0), EC 1.1.1.133
   NADP + dTDP-rhamnose ⇌ H+ + NADPH + dTDP-4-oxo-L-rhamnose  (cytosol)
   Genes: KDHFCO_01110

6. alpha-D-Hexose 1-phosphate 1,6-phosphomutase (rxn02379_c0), EC 5.4.2.2, 2.7.5.1
   alpha-D-Hexose 1-phosphate ⇌ alpha-D-Hexose 6-phosphate  (cytosol)

7. dTDP-6-deoxy-L-mannose:NADP+ 4-oxidoreductase (rxn03269_c0), EC 1.1.1.133
   NADP + GDP-L-rhamnose ⇌ H+ + NADPH + GDP-4-oxo-L-rhamnose  (cytosol)
   Genes: KDHFCO_01110

8. alpha-D-glucose 1,6-phosphomutase (rxn12204_c0), EC 5.4.2.2, 2.7.5.1
   Glucose-1-phosphate ⇌ beta-D-Glucose 6-phosphate  (cytosol)

9. D-Ribose 1,5-phosphomutase (rxn15115_c0), EC 5.4.2.7, 2.7.5.6
   Ribose 1-phosphate ⇌ alpha-D-Ribose 5-phosphate  (cytosol)
   Genes: KDHFCO_08300

Genes: KDHFCO_08300, KDHFCO_01090, KDHFCO_01105, KDHFCO_01110